Gut microbiome atlas model msp_0243: Lipopolysaccharide biosynthesis
Organism: [Clostridium] sp. CAG:253 (metagenomic species pangenome msp_0243)
7 reactions.
The model file names no subsystems; reactions are grouped by the subsystem or pathway that their identifiers have in BiGG, VMH, KEGG or MetaCyc, so a group may be only a fragment of its pathway.

- H2O + 3-Deoxy-D-manno-octulosonate8-phosphate -> Phosphate + H+ + KDO in the cytosol. 3-Deoxy-D-manno-octulosonate-8-phosphate 8-phosphohydrolase (EC 3.1.3.45), no gene assigned.
- CTP + KDO -> PPi + CMP-KDO in the cytosol. CTP:3-deoxy-D-manno-octulosonate cytidylyltransferase (EC 2.7.7.38), no gene assigned.
- H2O + UDP-3-O-(beta-hydroxymyristoyl)-N-acetylglucosamine -> Acetate + UDP-3-O-(beta-hydroxymyristoyl)-D-glucosamine in the cytosol. UDP-3-O-acetylglucosamine deacetylase (EC 3.5.1.-), no gene assigned.
- UDP-2,3-bis(3-hydroxytetradecanoyl)glucosamine + Lipid X <-> UDP + Lipid A disaccharide in the cytosol. UDP-2,3-bis(3-hydroxytetradecanoyl)-beta-D-glucosamine:2,3-bis-(3- (EC 2.4.1.182), no gene assigned.
- Sedoheptulose7-phosphate <-> D-Glycero-D-manno-heptose7-phosphate in the cytosol. sedoheptulose 7-phosphate isomerase (EC 5.-.-.-), no gene assigned.
- H2O + D-Glycero-D-manno-heptose1-7-bisphosphate -> Phosphate + H+ + D-Glycero-D-manno-heptose1-phosphate in the cytosol. D-glycero-D-manno-heptose 1,7-bisphosphate phosphatase (EC 3.1.-.-), no gene assigned.
- kdo2-lipid iva + Dodecanoyl-ACP -> Lauroyl-KDO2-lipid IV(A) + ACP in the cytosol. Endotoxin Synthesis (lauroyl transferase) (EC 2.3.1.-), no gene assigned.